Citrate cycle (TCA cycle) in Saccharomyces cerevisiae
Subsystem of Lahtvee2016 - Automatically generated model for S. cerevisiae - osmo600_3 (BioModels MODEL1511100017), a genome-scale metabolic model of Saccharomyces cerevisiae. It holds 10 reactions.

reaction | equation | compartment | EC | gene rule | PMID
IDP2_1_OLD: Isocitrate dehydrogenase [NADP], cytoplasmic | NADP(+) + isocitrate => NADPH + oxalosuccinate | cytosol | 1.1.1.42 | - | -
IDP2_2_OLD: Isocitrate dehydrogenase [NADP], cytoplasmic | oxalosuccinate => 2-oxoglutarate + CO2 | cytosol | 1.1.1.42 | - | -
r0087: Aconitate hydratase, mitochondrial | isocitrate <=> H2O + cis-aconitate | mitochondria | 4.2.1.3 | - | -
r0086: Aconitate hydratase, mitochondrial | citrate <=> H2O + cis-aconitate | mitochondria | 4.2.1.3 | - | -
r0085: Citrate synthase, mitochondrial | acetyl-CoA + oxaloacetate + H2O => CoA + citrate | mitochondria | 2.3.3.1 | - | -
r0088: Isocitrate dehydrogenase [NAD] subunit 1, mitochondrial | NAD(+) + isocitrate => NADH + 2-oxoglutarate + CO2 | mitochondria | 1.1.1.41 | - | -
KGD1_OLD: Alpha-ketoglutarate dehydrogenase | NAD(+) + CoA + 2-oxoglutarate => NADH + succinyl-CoA + CO2 | mitochondria | 1.2.4.2 | - | -
r0095: Succinyl-CoA ligase [ADP-forming] subunit beta, mitochondrial | ATP + CoA + succinate <=> ADP + succinyl-CoA + phosphate | mitochondria | 6.2.1.5 | - | -
IDP1_1_OLD: Isocitrate dehydrogenase [NADP], mitochondrial | NADP(+) + isocitrate => NADPH + oxalosuccinate | mitochondria | 1.1.1.42 | - | -
IDP1_2_OLD: Isocitrate dehydrogenase [NADP], mitochondrial | oxalosuccinate => 2-oxoglutarate + CO2 | mitochondria | 1.1.1.42 | - | -